Histidine metabolism in Brucella melitensis (strain M28)
Subsystem of Path2Models BMID000000142586, a genome-scale metabolic model of Brucella melitensis (strain M28). It holds 15 reactions and 17 genes.
The model assigns no subsystems; reactions are grouped by the KEGG pathway of their KEGG reaction, so a group may be only a fragment of its pathway. Arrows are two-way because the pipeline did not curate directions.

1. 4-imidazolone-5-propanoate amidohydrolase (MNXR55662_i), EC 3.5.2.7
   H(+) + H2O + 4-Imidazolone-5-propanoate <-> H(+) + N-formimidoyl-L-glutamate(1-)  (intracellular)
   Genes: BM28_B0897
   KEGG R02288

2. N-Formimino-L-glutamate formiminohydrolase (MNXR33152_i), EC 3.5.3.8
   H2O + N-formimidoyl-L-glutamate(1-) <-> formamide + L-glutamate  (intracellular)
   Genes: BM28_B0900
   KEGG R02285

3. 5-Amino-2-oxopentanoate:2-oxoglutarate aminotransferase (MNXR31722_i), EC 2.6.1.9
   3-(imidazol-4-yl)-2-oxopropyl phosphate(2-) + L-glutamate <-> L-histidinol phosphate(1-) + 2-oxoglutarate  (intracellular)
   Genes: BM28_A0648 or BM28_A1975
   KEGG R03243

4. R04558 (MNXR31741_i), EC 2.4.2.-, 4.1.3.-
   H(+) + D-erythro-1-(imidazol-4-yl)glycerol 3-phosphate(2-) + 5-amino-1-(5-phospho-D-ribosyl)imidazole-4-carboxamide(2-) + L-glutamate <-> 5-[(5-phospho-1-deoxy-D-ribulos-1-ylimino)methylamino]-1-(5-phospho-D-ribosyl)imidazole-4-carboxamide + L-glutamine zwitterion  (intracellular)
   Genes: BM28_A2072 or BM28_A2070
   KEGG R04558

5. N-(5'-Phospho-D-ribosylformimino)-5-amino-1- (5''-phospho-D-ribosyl)-4-imidazolecarboxamide ketol-isomerase (MNXR4439_i), EC 5.3.1.16
   1-(5-phospho-D-ribosyl)-5-[(5-phospho-D-ribosylamino)methylideneamino]imidazole-4-carboxamide(4-) <-> 5-[(5-phospho-1-deoxy-D-ribulos-1-ylimino)methylamino]-1-(5-phospho-D-ribosyl)imidazole-4-carboxamide  (intracellular)
   Genes: BM28_A2071
   KEGG R04640

6. 5-Formiminotetrahydrofolate:L-glutamate N-formiminotransferase (MNXR32839_i), EC 2.1.2.5, 4.3.1.4
   L-glutamate + 5-formimidoyltetrahydrofolate(2-) <-> N-formimidoyl-L-glutamate(1-) + (6S)-5,6,7,8-tetrahydrofolate  (intracellular)
   Genes: BM28_B0900
   KEGG R02287

7. 4,5-Dihydro-4-oxo-5-imidazolepropanoate hydro-lyase (MNXR56038_i), EC 4.2.1.49
   H(+) + 4-Imidazolone-5-propanoate <-> H(+) + H2O + trans-urocanate  (intracellular)
   Genes: BM28_B0901
   KEGG R02914

8. L-histidine ammonia-lyase (urocanate-forming) (MNXR2963_i), EC 4.3.1.3
   NH4(+) + trans-urocanate <-> L-histidine zwitterion  (intracellular)
   Genes: BM28_B0899
   KEGG R01168

9. L-histidinal:NAD+ oxidoreductase (MNXR59227_i), EC 1.1.1.23
   H2O + L-histidinal + NAD(+) <-> 2 H(+) + NADH(2-) + L-histidine zwitterion  (intracellular)
   Genes: BM28_A0287
   KEGG R01163

10. Imidazole acetaldehyde:NAD+ oxidoreductase (MNXR3098_i), EC 1.2.1.3
   2 H(+) + NADH(2-) + imidazole-4-acetate <-> imidazole-4-acetaldehyde + H2O + NAD(+)  (intracellular)
   Genes: BM28_A0219 or BM28_B0873
   KEGG R04065

11. L-Histidinol:NAD+ oxidoreductase (MNXR58251_i), EC 1.1.1.23
   H(+) + NADH(2-) + L-histidinal <-> L-histidinol(1+) + NAD(+)  (intracellular)
   Genes: BM28_A0287
   KEGG R03012

12. 1-(5-phospho-D-ribosyl)-ATP:diphosphate phospho-alpha-D-ribosyl-transferase (MNXR55088_i), EC 2.4.2.17
   ATP + 5-phosphoribosyl diphosphate <-> diphosphate(3-) + 1-(5-phospho-D-ribosyl)-ATP  (intracellular)
   Genes: BM28_B0184 or BM28_B0185
   KEGG R01071

13. Phosphoribosyl-ATP pyrophosphohydrolase (MNXR4426_i), EC 3.6.1.31
   H(+) + diphosphate(3-) + 1-(5-phosphoribosyl)-5'-AMP <-> 1-(5-phospho-D-ribosyl)-ATP + H2O  (intracellular)
   Genes: BM28_A2073
   KEGG R04035

14. D-erythro-1-(Imidazol-4-yl)glycerol 3-phosphate hydro-lyase (MNXR3090_i), EC 4.2.1.19
   3-(imidazol-4-yl)-2-oxopropyl phosphate(2-) + H2O <-> D-erythro-1-(imidazol-4-yl)glycerol 3-phosphate(2-)  (intracellular)
   Genes: BM28_A2068
   KEGG R03457

15. 1-(5-phospho-D-ribosyl)-AMP 1,6-hydrolase (MNXR4424_i), EC 3.5.4.19
   1-(5-phospho-D-ribosyl)-5-[(5-phospho-D-ribosylamino)methylideneamino]imidazole-4-carboxamide(4-) <-> 1-(5-phosphoribosyl)-5'-AMP + H2O  (intracellular)
   Genes: BM28_A1088
   KEGG R04037

Genes: BM28_B0900, BM28_B0897, BM28_B0901, BM28_B0899, BM28_A0219, BM28_B0873, BM28_B0184, BM28_B0185, BM28_A0287, BM28_A0648, BM28_A1975, BM28_A2068, BM28_A2071, BM28_A1088, BM28_A2073, BM28_A2072, BM28_A2070